Cell wall biosynthesis in Latilactobacillus curvatus
Subsystem of Latilactobacillus_curvatus_ELA214117_testmultiplegenomes (TheMEMOLab/SalmonMicrobialGenomeAtlas_SMGA), a genome-scale metabolic model of Latilactobacillus curvatus. It holds 46 reactions and 29 genes.

1. N-acetylmuramate 6-phosphate hydrolase (ACM6PH), EC 4.2.1.126
   N-acetylmuramate 6-phosphate + Water → N-acetyl-D-glucosamine 6-phosphate(2-) + D-lactate  (cytosol)
   Genes: Latilactobacillus_curvatus_ELA214117__testmultiplegenomes.RAST.CDS.1317

2. N-Acetyl-D-glucosamine(anhydrous)N-Acetylmuramyl-tripeptide amidase (AGM3PA)
   N-Acetyl-D-glucosamine(anhydrous)N-Acetylmuramyl-tripeptide + Water → L-alanine-D-glutamate-meso-2,6-diaminoheptanedioate + N-Acetyl-D-glucosamine(anhydrous)N-Acetylmuramic acid  (cytosol)
   Genes: Latilactobacillus_curvatus_ELA214117__testmultiplegenomes.RAST.CDS.1853 or Latilactobacillus_curvatus_ELA214117__testmultiplegenomes.RAST.CDS.1363 or Latilactobacillus_curvatus_ELA214117__testmultiplegenomes.RAST.CDS.64

3. anhydrous-N-Acetylmuramyl-tripeptide amidase (AM3PA)
   1,6-anhydrous-N-Acetylmuramyl-tripeptide + Water → L-alanine-D-glutamate-meso-2,6-diaminoheptanedioate + 1,6-anhydrous-N-Acetylmuramate  (cytosol)
   Genes: Latilactobacillus_curvatus_ELA214117__testmultiplegenomes.RAST.CDS.1853 or Latilactobacillus_curvatus_ELA214117__testmultiplegenomes.RAST.CDS.1363 or Latilactobacillus_curvatus_ELA214117__testmultiplegenomes.RAST.CDS.64

4. anhydrous-N-Acetylmuramyl-tetrapeptide amidase (AM4PA)
   1,6-anhydrous-N-Acetylmuramyl-tetrapeptide + Water → L-alanine-D-glutamate-meso-2,6-diaminoheptanedioate-D-alanine + 1,6-anhydrous-N-Acetylmuramate  (cytosol)
   Genes: Latilactobacillus_curvatus_ELA214117__testmultiplegenomes.RAST.CDS.64 or Latilactobacillus_curvatus_ELA214117__testmultiplegenomes.RAST.CDS.1853 or Latilactobacillus_curvatus_ELA214117__testmultiplegenomes.RAST.CDS.1363

5. glucosamine-1-phosphate N-acetyltransferase (G1PACT), EC 2.3.1.157, 2.3.1.4
   Acetyl-CoA + D-Glucosamine 1-phosphate → N-Acetyl-D-glucosamine 1-phosphate + Coenzyme A + proton  (cytosol)
   Genes: Latilactobacillus_curvatus_ELA214117__testmultiplegenomes.RAST.CDS.1881 and Latilactobacillus_curvatus_ELA214117__testmultiplegenomes.RAST.CDS.1881

6. glutamine synthetase (uaaAgld) (GLNSP1), EC 6.3.1.2
   ATP + Ammonium + Undecaprenyl-diphospho-N-acetylmuramoyl-(N-acetylglucosamine)-L-alanyl-D-glutamyl-L-lysyl-D-alanyl-D-alanine → ADP + proton + hydrogenphosphate + Undecaprenyl-diphospho-N-acetylmuramoyl-(N-acetylglucosamine)-L-alanyl-D-glutaminyl-L-lysyl-D-alanyl-D-alanine  (cytosol)
   Genes: Latilactobacillus_curvatus_ELA214117__testmultiplegenomes.RAST.CDS.538

7. murein D,D-carboxypeptidase (murein5px4p) (periplasm) (MDDCP1)
   Water + two disacharide linked murein units, pentapeptide crosslinked tetrapeptide (A2pm->D-ala) (middle of chain) ⇌ D-alanine + two disacharide linked murein units, tetrapeptide corsslinked tetrapeptide (A2pm->D-ala) (middle of chain)  (cytosol)
   Genes: Latilactobacillus_curvatus_ELA214117__testmultiplegenomes.RAST.CDS.618 or Latilactobacillus_curvatus_ELA214117__testmultiplegenomes.RAST.CDS.1882

8. D-alanine-polyphosphoribitol ligase (ALAPGPL)
   45 D-alanine + 45 ATP + Prenol-45n teichoic acid → 45 AMP + 45 Water + 45 Diphosphate + Prenol-45n teichoic acid-alanine substituted  (cytosol)
   Genes: Latilactobacillus_curvatus_ELA214117__testmultiplegenomes.RAST.CDS.1230 and Latilactobacillus_curvatus_ELA214117__testmultiplegenomes.RAST.CDS.1228 and Latilactobacillus_curvatus_ELA214117__testmultiplegenomes.RAST.CDS.1227 and Latilactobacillus_curvatus_ELA214117__testmultiplegenomes.RAST.CDS.1229

9. murein D,D-carboxypeptidase (murein5p4p) (periplasm) (MDDCP4)
   Water + two linked disacharide pentapeptide and tetrapeptide murein units (uncrosslinked, middle of chain) ⇌ D-alanine + two linked disacharide tetrapeptide murein units (uncrosslinked, middle of chain)  (cytosol)
   Genes: Latilactobacillus_curvatus_ELA214117__testmultiplegenomes.RAST.CDS.1882 or Latilactobacillus_curvatus_ELA214117__testmultiplegenomes.RAST.CDS.618

10. Myristoyl-lipoteichoic acid synthesis n=24 unlinked D-alanine substituted (TECA3S140)
   24 D-alanine + 24 ATP + Myristoyllipoteichoic acid (n=24), linked, unsubstituted → 24 AMP + 24 Water + Myristoyllipoteichoic acid (n=24), linked, D-alanine substituted + 24 Diphosphate  (cytosol)
   Genes: Latilactobacillus_curvatus_ELA214117__testmultiplegenomes.RAST.CDS.1227

11. Palmitoyl-lipoteichoic acid synthesis n=24 unlinked D-alanine substituted (TECA3S160)
   24 D-alanine + 24 ATP + Palmitoyllipoteichoic acid (n=24), linked, unsubstituted → 24 AMP + 24 Water + Palmitoyllipoteichoic acid (n=24), linked, D-alanine substituted + 24 Diphosphate  (cytosol)
   Genes: Latilactobacillus_curvatus_ELA214117__testmultiplegenomes.RAST.CDS.1227

12. Stearoyl-lipoteichoic acid synthesis n=24 unlinked D-alanine substituted (TECA3S180)
   24 D-alanine + 24 ATP + Stearoyllipoteichoic acid (n=24), linked, unsubstituted → 24 AMP + 24 Water + 24 Diphosphate + Stearoyllipoteichoic acid (n=24), linked, D-alanine substituted  (cytosol)
   Genes: Latilactobacillus_curvatus_ELA214117__testmultiplegenomes.RAST.CDS.1227

13. Anteisopentadecanoyl-lipoteichoic acid synthesis n=24 unlinked D-alanine substituted (TECA3SAI15)
   Anteisopentadecanoyllipoteichoic acid (n=24), linked, unsubstituted + 24 D-alanine + 24 ATP → Anteisopentadecanoyllipoteichoic acid (n=24), linked, D-alanine substituted + 24 AMP + 24 Water + 24 Diphosphate  (cytosol)
   Genes: Latilactobacillus_curvatus_ELA214117__testmultiplegenomes.RAST.CDS.1227

14. Anteisoheptadecanoyl-lipoteichoic acid synthesis n=24 unlinked D-alanine substituted (TECA3SAI17)
   Anteisoheptadecanoyllipoteichoic acid (n=24), linked, unsubstituted + 24 D-alanine + 24 ATP → Anteisoheptadecanoyllipoteichoic acid (n=24), linked, D-alanine substituted + 24 AMP + 24 Water + 24 Diphosphate  (cytosol)
   Genes: Latilactobacillus_curvatus_ELA214117__testmultiplegenomes.RAST.CDS.1227

15. Isotetradecanoyl-lipoteichoic acid synthesis n=24 unlinked D-alanine substituted (TECA3SI14)
   24 D-alanine + 24 ATP + Isotetradecanoyllipoteichoic acid (n=24), linked, unsubstituted → 24 AMP + 24 Water + Isotetradecanoyllipoteichoic acid (n=24), linked, D-alanine substituted + 24 Diphosphate  (cytosol)
   Genes: Latilactobacillus_curvatus_ELA214117__testmultiplegenomes.RAST.CDS.1227

16. Isopentadecanoyl-lipoteichoic acid synthesis n=24 unlinked D-alanine substituted (TECA3SI15)
   24 D-alanine + 24 ATP + Isopentadecanoyllipoteichoic acid (n=24), linked, unsubstituted → 24 AMP + 24 Water + Isopentadecanoyllipoteichoic acid (n=24), linked, D-alanine substituted + 24 Diphosphate  (cytosol)
   Genes: Latilactobacillus_curvatus_ELA214117__testmultiplegenomes.RAST.CDS.1227

17. Isohexadecanoyl-lipoteichoic acid synthesis n=24 unlinked D-alanine substituted (TECA3SI16)
   24 D-alanine + 24 ATP + Isohexadecanoyllipoteichoic acid (n=24), linked, unsubstituted → 24 AMP + 24 Water + Isohexadecanoyllipoteichoic acid (n=24), linked, D-alanine substituted + 24 Diphosphate  (cytosol)
   Genes: Latilactobacillus_curvatus_ELA214117__testmultiplegenomes.RAST.CDS.1227

18. Isoheptadecanoyl-lipoteichoic acid synthesis n=24 unlinked D-alanine substituted (TECA3SI17)
   24 D-alanine + 24 ATP + Isoheptadecanoyllipoteichoic acid (n=24), linked, unsubstituted → 24 AMP + 24 Water + Isoheptadecanoyllipoteichoic acid (n=24), linked, D-alanine substituted + 24 Diphosphate  (cytosol)
   Genes: Latilactobacillus_curvatus_ELA214117__testmultiplegenomes.RAST.CDS.1227

19. murein D,D-endopeptidase (murein4px4px4p) (periplasm) (MDDEP4)
   Water + three disacharide linked murein units (tetrapeptide crosslinked tetrapeptide (A2pm->D-ala) & tetrapeptide corsslinked tetrapepti... <Preview truncated at 128 characters> ⇌ three disacharide linked murein units (tetrapeptide crosslinked tetrapeptide (A2pm->D-ala), one uncrosslinked tetrapaptide) (mid... <Preview truncated at 128 characters>  (cytosol)
   Genes: Latilactobacillus_curvatus_ELA214117__testmultiplegenomes.RAST.CDS.618 or Latilactobacillus_curvatus_ELA214117__testmultiplegenomes.RAST.CDS.1882

20. phosphoglucosamine mutase (PGAMT), EC 5.4.2.10
   D-Glucosamine 1-phosphate ⇌ D-Glucosamine 6-phosphate  (cytosol)
   Genes: Latilactobacillus_curvatus_ELA214117__testmultiplegenomes.RAST.CDS.502 or Latilactobacillus_curvatus_ELA214117__testmultiplegenomes.RAST.CDS.881

21. DTDP-4-Dehydrorhamnose 3, 5-Epimerase (TDPDRE), EC 5.1.3.13
   dTDP-4-dehydro-6-deoxy-alpha-D-glucose(2-) → dTDP-4-dehydro-6-deoxy-L-mannose(2-)  (cytosol)
   Genes: Latilactobacillus_curvatus_ELA214117__testmultiplegenomes.RAST.CDS.1213

22. dTDP-6-deoxy-L-mannose:NADP+ 4-oxidoreductase (TDPDRR2)
   GDP-L-rhamnose + Nicotinamide adenine dinucleotide phosphate ⇌ GDP-4-oxo-L-rhamnose + proton + Nicotinamide adenine dinucleotide phosphate - reduced  (cytosol)
   Genes: Latilactobacillus_curvatus_ELA214117__testmultiplegenomes.RAST.CDS.1209

23. myristoyl-lipoteichoic acid synthesis (n=24), linked, N-acetylglucosamine substituted (TECA5S140)
   Myristoyllipoteichoic acid (n=24), linked, unsubstituted + 24 UDP-N-acetyl-alpha-D-glucosamine(2-) ⇌ 24 proton + Myristoyllipoteichoic acid (n=24), linked, N-acetyl-D-glucosamine + 24 UDP  (cytosol)
   Genes: Latilactobacillus_curvatus_ELA214117__testmultiplegenomes.RAST.CDS.909

24. palmitoyl-lipoteichoic acid synthesis (n=24), linked, N-acetylglucosamine substituted (TECA5S160)
   Palmitoyllipoteichoic acid (n=24), linked, unsubstituted + 24 UDP-N-acetyl-alpha-D-glucosamine(2-) ⇌ 24 proton + Palmitoyllipoteichoic acid (n=24), linked, N-acetyl-D-glucosamine + 24 UDP  (cytosol)
   Genes: Latilactobacillus_curvatus_ELA214117__testmultiplegenomes.RAST.CDS.909

25. stearoyl-lipoteichoic acid synthesis (n=24), linked, N-acetylglucosamine substituted (TECA5S180)
   Stearoyllipoteichoic acid (n=24), linked, unsubstituted + 24 UDP-N-acetyl-alpha-D-glucosamine(2-) ⇌ 24 proton + Stearoyllipoteichoic acid (n=24), linked, N-acetyl-D-glucosamine + 24 UDP  (cytosol)
   Genes: Latilactobacillus_curvatus_ELA214117__testmultiplegenomes.RAST.CDS.909

26. anteisopentadecanoyl-lipoteichoic acid synthesis (n=24), linked, N-acetylglucosamine substituted (TECA5SAI15)
   Anteisopentadecanoyllipoteichoic acid (n=24), linked, unsubstituted + 24 UDP-N-acetyl-alpha-D-glucosamine(2-) ⇌ Anteisopentadecanoyllipoteichoic acid (n=24), linked, N-acetyl-D-glucosamine + 24 proton + 24 UDP  (cytosol)
   Genes: Latilactobacillus_curvatus_ELA214117__testmultiplegenomes.RAST.CDS.909

27. isotetradecanoyl-lipoteichoic acid synthesis (n=24), linked, N-acetylglucosamine substituted (TECA5SI14)
   Isotetradecanoyllipoteichoic acid (n=24), linked, unsubstituted + 24 UDP-N-acetyl-alpha-D-glucosamine(2-) ⇌ 24 proton + Isotetradecanoyllipoteichoic acid (n=24), linked, N-acetyl-D-glucosamine + 24 UDP  (cytosol)
   Genes: Latilactobacillus_curvatus_ELA214117__testmultiplegenomes.RAST.CDS.909

28. isopentadecanoyl-lipoteichoic acid synthesis (n=24), linked, N-acetylglucosamine substituted (TECA5SI15)
   Isopentadecanoyllipoteichoic acid (n=24), linked, unsubstituted + 24 UDP-N-acetyl-alpha-D-glucosamine(2-) ⇌ 24 proton + Isopentadecanoyllipoteichoic acid (n=24), linked, N-acetyl-D-glucosamine + 24 UDP  (cytosol)
   Genes: Latilactobacillus_curvatus_ELA214117__testmultiplegenomes.RAST.CDS.909

29. isohexadecanoyl-lipoteichoic acid synthesis (n=24), linked, N-acetylglucosamine substituted (TECA5SI16)
   Isohexadecanoyllipoteichoic acid (n=24), linked, unsubstituted + 24 UDP-N-acetyl-alpha-D-glucosamine(2-) ⇌ 24 proton + Isohexadecanoyllipoteichoic acid (n=24), linked, N-acetyl-D-glucosamine + 24 UDP  (cytosol)
   Genes: Latilactobacillus_curvatus_ELA214117__testmultiplegenomes.RAST.CDS.909

30. UDP-N-acetylmuramoyl-L-alanyl-D-glutamyl-L-lysine:alanyl-D-alanine (UAAGLAA)
   D-Alanyl-D-alanine + ATP + UDP-N-acetylmuramoyl-L-alanyl-gamma-D-glutamyl-L-lysine ⇌ ADP + proton + hydrogenphosphate + UDP-N-acetylmuramoyl-L-alanyl-gamma-D-glutamyl-L-lysyl-D-alanyl-D-alanine  (cytosol)
   Genes: Latilactobacillus_curvatus_ELA214117__testmultiplegenomes.RAST.CDS.1656

31. phospho-N-acetylmuramoyl-pentapeptide-transferase (gamma-glutamate) (PAPPT2), EC 2.7.8.13
   UDP-N-acetylmuramoyl-L-alanyl-gamma-D-glutamyl-L-lysyl-D-alanyl-D-alanine + Undecaprenyl phosphate → Undecaprenyl-diphospho-N-acetylmuramoyl-L-alanyl-gamma-D-glutamyl-L-lysyl-D-alanyl-D-alanine + UMP  (cytosol)
   Genes: Latilactobacillus_curvatus_ELA214117__testmultiplegenomes.RAST.CDS.39

32. UDP-N-acetylglucosamine-N-acetylmuramyl-(pentapeptide)pyrophosphoryl-undecaprenol N-acetylglucosamine transferase (UAGPT2), EC 2.4.1.227
   Undecaprenyl-diphospho-N-acetylmuramoyl-L-alanyl-gamma-D-glutamyl-L-lysyl-D-alanyl-D-alanine + UDP-N-acetyl-alpha-D-glucosamine(2-) → proton + Undecaprenyl-diphospho-N-acetylmuramoyl-(N-acetylglucosamine)-L-alanyl-gamma-D-glutamyl-L-lysyl-D-alanyl-D-alanine + UDP  (cytosol)
   Genes: Latilactobacillus_curvatus_ELA214117__testmultiplegenomes.RAST.CDS.37

33. glutamine synthetase (uaaGgla) (GLNSP2), EC 6.3.1.2, 6.3.5.-
   ATP + Ammonium + Undecaprenyl-diphospho-N-acetylmuramoyl-(N-acetylglucosamine)-L-alanyl-gamma-D-glutamyl-L-lysyl-D-alanyl-D-alanine → ADP + proton + hydrogenphosphate + Undecaprenyl-diphospho-N-acetylmuramoyl-(N-acetylglucosamine)-L-alanyl-D-isoglutaminyl-L-lysyl-D-alanyl-D-alanine  (cytosol)
   Genes: Latilactobacillus_curvatus_ELA214117__testmultiplegenomes.RAST.CDS.538

34. UDP-N-acetylenolpyruvoylglucosamine reductase (UAPGR), EC 1.3.1.98
   proton + Nicotinamide adenine dinucleotide phosphate - reduced + UDP-N-acetyl-3-O-(1-carboxyvinyl)-D-glucosamine → Nicotinamide adenine dinucleotide phosphate + UDP-N-acetylmuramate  (cytosol)
   Genes: Latilactobacillus_curvatus_ELA214117__testmultiplegenomes.RAST.CDS.522

35. UDP-N-acetylmuramoyl-L-alanine synthetase (UAMAS), EC 6.3.2.8
   L-alanine + ATP + UDP-N-acetylmuramate → ADP + proton + hydrogenphosphate + UDP-N-acetylmuramoyl-L-alanine  (cytosol)
   Genes: Latilactobacillus_curvatus_ELA214117__testmultiplegenomes.RAST.CDS.195

36. UDP-N-acetylmuramoyl-L-alanyl-D-glutamate synthetase (UAMAGS), EC 6.3.2.9
   ATP + D-Glutamate + UDP-N-acetylmuramoyl-L-alanine → ADP + proton + hydrogenphosphate + UDP-N-acetylmuramoyl-L-alanyl-D-glutamate  (cytosol)
   Genes: Latilactobacillus_curvatus_ELA214117__testmultiplegenomes.RAST.CDS.38

37. UDP-N-acetylmuramoyl-L-alanyl-D-glutamate:L-lysine ligase (AMAGLL)
   ATP + L-lysine + UDP-N-acetylmuramoyl-L-alanyl-D-glutamate ⇌ ADP + proton + hydrogenphosphate + UDP-N-acetylmuramoyl-L-alanyl-alpha-D-glutamyl-L-lysine  (cytosol)
   Genes: Latilactobacillus_curvatus_ELA214117__testmultiplegenomes.RAST.CDS.617

38. UDP-N-acetylmuramoyl-L-alanyl-D-glutamyl-meso-2,6-diaminopimelate synthetase (UAAGDS), EC 6.3.2.13
   meso-2,6-Diaminoheptanedioate + ATP + UDP-N-acetylmuramoyl-L-alanyl-D-glutamate → ADP + proton + hydrogenphosphate + UDP-N-acetylmuramoyl-L-alanyl-D-gamma-glutamyl-meso-2,6-diaminopimelate  (cytosol)

39. UDP-N-acetylmuramoyl-L-alanyl-D-glutamyl-meso-2,6-diaminopimeloyl-D-alanyl-D-alanine synthetase (UGMDDS), EC 6.3.2.10
   D-Alanyl-D-alanine + ATP + UDP-N-acetylmuramoyl-L-alanyl-D-gamma-glutamyl-meso-2,6-diaminopimelate → ADP + proton + hydrogenphosphate + UDP-N-acetylmuramoyl-L-alanyl-D-glutamyl-meso-2,6-diaminopimeloyl-D-alanyl-D-alanine  (cytosol)
   Genes: Latilactobacillus_curvatus_ELA214117__testmultiplegenomes.RAST.CDS.1656

40. phospho-N-acetylmuramoyl-pentapeptide-transferase (meso-2,6-diaminopimelate) (PAPPT3), EC 2.7.8.13
   Undecaprenyl phosphate + UDP-N-acetylmuramoyl-L-alanyl-D-glutamyl-meso-2,6-diaminopimeloyl-D-alanyl-D-alanine → Undecaprenyl-diphospho-N-acetylmuramoyl-L-alanyl-D-glutamyl-meso-2,6-diaminopimeloyl-D-alanyl-D-alanine + UMP  (cytosol)
   Genes: Latilactobacillus_curvatus_ELA214117__testmultiplegenomes.RAST.CDS.39

41. UDP-N-acetylglucosamine-N-acetylmuramyl-(pentapeptide)pyrophosphoryl-undecaprenol N-acetylglucosamine transferase (UAGPT3), EC 2.4.1.227
   UDP-N-acetyl-alpha-D-glucosamine(2-) + Undecaprenyl-diphospho-N-acetylmuramoyl-L-alanyl-D-glutamyl-meso-2,6-diaminopimeloyl-D-alanyl-D-alanine → proton + Undecaprenyl-diphospho-N-acetylmuramoyl-(N-acetylglucosamine)-L-ala-D-glu-meso-2,6-diaminopimeloyl-D-ala-D-ala + UDP  (cytosol)
   Genes: Latilactobacillus_curvatus_ELA214117__testmultiplegenomes.RAST.CDS.37

42. glutamine synthetase (uaagmda) (GLNSP3), EC 6.3.1.2
   ATP + Ammonium + Undecaprenyl-diphospho-N-acetylmuramoyl-(N-acetylglucosamine)-L-ala-D-glu-meso-2,6-diaminopimeloyl-D-ala-D-ala → ADP + proton + hydrogenphosphate + Undecaprenyl-diphospho-N-acetylmuramoyl-(N-acetylglucosamine)-L-alanyl-D-glutaminyl-meso-2,6-diaminopimeloyl-D-alanyl-D-alanine  (cytosol)
   Genes: Latilactobacillus_curvatus_ELA214117__testmultiplegenomes.RAST.CDS.538

43. Peptidoglycan subunit synthesis (PEPGLY)
   Peptidoglycan polymer (n-1 subunits) + proton + Undecaprenyl-diphospho-N-acetylmuramoyl-(N-acetylglucosamine)-L-ala-D-glu-meso-2,6-diaminopimeloyl-D-ala-D-ala → Peptidoglycan polymer (n subunits) + Carbon dioxide + Undecaprenyl diphosphate  (cytosol)
   Genes: Latilactobacillus_curvatus_ELA214117__testmultiplegenomes.RAST.CDS.1267 or Latilactobacillus_curvatus_ELA214117__testmultiplegenomes.RAST.CDS.1744 or Latilactobacillus_curvatus_ELA214117__testmultiplegenomes.RAST.CDS.211

44. undecaprenyl-diphosphatase (UDCPDP)
   Water + Undecaprenyl diphosphate → proton + hydrogenphosphate + Undecaprenyl phosphate  (cytosol)
   Genes: Latilactobacillus_curvatus_ELA214117__testmultiplegenomes.RAST.CDS.1134

45. UDP-N-acetylglucosamine:undecaprenylphosphate N-acetylglucosamine -1-phosphate transferase (ACGAMT)
   UDP-N-acetyl-alpha-D-glucosamine(2-) + Undecaprenyl phosphate → UMP + Undecaprenyl diphospho N-acetyl-glucosamine  (cytosol)
   Genes: Latilactobacillus_curvatus_ELA214117__testmultiplegenomes.RAST.CDS.909

46. UDP-N-acetylmuramoyl-L-alanyl-D-gamma-glutamyl-meso-2,6-diaminopimelate-D-alanine L,D-carboxypeptidase (UM4PCP)
   Water + UDP-N-acetylmuramoyl-L-alanyl-D-gamma-glutamyl-meso-2,6-diaminopimelate-D-alanine → D-alanine + UDP-N-acetylmuramoyl-L-alanyl-D-gamma-glutamyl-meso-2,6-diaminopimelate  (cytosol)
   Genes: Latilactobacillus_curvatus_ELA214117__testmultiplegenomes.RAST.CDS.1058

Genes: Latilactobacillus_curvatus_ELA214117__testmultiplegenomes.RAST.CDS.909, Latilactobacillus_curvatus_ELA214117__testmultiplegenomes.RAST.CDS.1317, Latilactobacillus_curvatus_ELA214117__testmultiplegenomes.RAST.CDS.1853, Latilactobacillus_curvatus_ELA214117__testmultiplegenomes.RAST.CDS.1363, Latilactobacillus_curvatus_ELA214117__testmultiplegenomes.RAST.CDS.64, Latilactobacillus_curvatus_ELA214117__testmultiplegenomes.RAST.CDS.1230, Latilactobacillus_curvatus_ELA214117__testmultiplegenomes.RAST.CDS.1228, Latilactobacillus_curvatus_ELA214117__testmultiplegenomes.RAST.CDS.1227, Latilactobacillus_curvatus_ELA214117__testmultiplegenomes.RAST.CDS.1229, Latilactobacillus_curvatus_ELA214117__testmultiplegenomes.RAST.CDS.617, Latilactobacillus_curvatus_ELA214117__testmultiplegenomes.RAST.CDS.1881, Latilactobacillus_curvatus_ELA214117__testmultiplegenomes.RAST.CDS.538, Latilactobacillus_curvatus_ELA214117__testmultiplegenomes.RAST.CDS.618, Latilactobacillus_curvatus_ELA214117__testmultiplegenomes.RAST.CDS.1882, Latilactobacillus_curvatus_ELA214117__testmultiplegenomes.RAST.CDS.39, Latilactobacillus_curvatus_ELA214117__testmultiplegenomes.RAST.CDS.1267, Latilactobacillus_curvatus_ELA214117__testmultiplegenomes.RAST.CDS.1744, Latilactobacillus_curvatus_ELA214117__testmultiplegenomes.RAST.CDS.211, Latilactobacillus_curvatus_ELA214117__testmultiplegenomes.RAST.CDS.502, Latilactobacillus_curvatus_ELA214117__testmultiplegenomes.RAST.CDS.881, Latilactobacillus_curvatus_ELA214117__testmultiplegenomes.RAST.CDS.1213, Latilactobacillus_curvatus_ELA214117__testmultiplegenomes.RAST.CDS.1209, Latilactobacillus_curvatus_ELA214117__testmultiplegenomes.RAST.CDS.1656, Latilactobacillus_curvatus_ELA214117__testmultiplegenomes.RAST.CDS.37, Latilactobacillus_curvatus_ELA214117__testmultiplegenomes.RAST.CDS.38, Latilactobacillus_curvatus_ELA214117__testmultiplegenomes.RAST.CDS.195, Latilactobacillus_curvatus_ELA214117__testmultiplegenomes.RAST.CDS.522, Latilactobacillus_curvatus_ELA214117__testmultiplegenomes.RAST.CDS.1134, Latilactobacillus_curvatus_ELA214117__testmultiplegenomes.RAST.CDS.1058